AGORA2 Enterococcus faecalis B4411: Cholesterol metabolism
Organism: Enterococcus faecalis B4411
4 reactions and 5 genes.

1. Dimethylallyltranstransferase (DMATT), EC 2.5.1.1
   Dimethylallyl diphosphate + Isopentenyl diphosphate -> Geranyl diphosphate + Diphosphate  (cytosol)
   Genes: unknown genes and SQI_RS10495

2. Geranyltranstransferase (GRTT), EC 2.5.1.10
   Geranyl diphosphate + Isopentenyl diphosphate -> Farnesyl diphosphate + Diphosphate  (cytosol)
   Genes: unknown genes and SQI_RS10495 and unknown gene

3. Farnesyltranstransferase (FRTT), EC 2.5.1.29
   Farnesyl diphosphate + Isopentenyl diphosphate -> 2-trans,6-trans,10-trans-geranylgeranyl diphosphate(3-) + Diphosphate  (cytosol)
   Genes: (SQI_RS05585 or SQI_RS15740) or SQI_RS05580

4. Farnesyltranstransferase (Trans, Trans, Cis-Geranylgeranyl Diphosphate-Generating) (FT), EC 2.5.1.-
   Farnesyl diphosphate + Isopentenyl diphosphate -> Diphosphate + trans,trans,cis-Geranylgeranyl diphosphate  (cytosol)
   Genes: SQI_RS17610